One subsystem of glycanaerobicNO3 (SBRG/MetPath), a genome-scale metabolic model of Escherichia coli str. K-12 substr. MG1655: 1 reaction.

Boundary reactions, extracellular space, leaves the system: D-Glucose.

Subsystem: Extracellular exchange